A KEGG organism pathway
Organism: Corynebacterium mustelae (Prokaryotes > Bacteria > Actinomycetota > Corynebacterium)
Genes are placed on KEGG's reference pathway by orthology. The organism may not use every step.

## Reaction sequence 1
1. Acetyl-[acyl-carrier protein] + Malonyl-[acyl-carrier protein] => Acetoacetyl-[acp]. Acetyl-[acyl-carrier protein] + Malonyl-[acyl-carrier protein] <=> Acetoacetyl-[acp] + CO2 + Acyl-carrier protein (R04355, EC 2.3.1.-). Catalysed by fatty acid synthase, bacteria type: CMUST_12370.
2. Acetoacetyl-[acp] => (3R)-3-Hydroxybutanoyl-[acyl-carrier protein]. (3R)-3-Hydroxybutanoyl-[acyl-carrier protein] + NADP+ <=> Acetoacetyl-[acp] + NADPH + H+ (R04533, EC 2.3.1.-). Catalysed by fatty acid synthase, bacteria type: CMUST_12370.
3. (3R)-3-Hydroxybutanoyl-[acyl-carrier protein] => But-2-enoyl-[acyl-carrier protein]. (3R)-3-Hydroxybutanoyl-[acyl-carrier protein] <=> But-2-enoyl-[acyl-carrier protein] + H2O (R04428, EC 2.3.1.-). Catalysed by fatty acid synthase, bacteria type: CMUST_12370.
4. But-2-enoyl-[acyl-carrier protein] => Butyryl-[acp]. Butyryl-[acp] + NAD+ <=> But-2-enoyl-[acyl-carrier protein] + NADH + H+ (R04429, EC 2.3.1.-). Catalysed by fatty acid synthase, bacteria type: CMUST_12370.
5. Butyryl-[acp] + Malonyl-[acyl-carrier protein] => 3-Oxohexanoyl-[acp]. Butyryl-[acp] + Malonyl-[acyl-carrier protein] <=> 3-Oxohexanoyl-[acp] + CO2 + Acyl-carrier protein (R04952, EC 2.3.1.-). Catalysed by fatty acid synthase, bacteria type: CMUST_12370.
6. 3-Oxohexanoyl-[acp] => (3R)-3-Hydroxyhexanoyl-[acyl-carrier protein]. (3R)-3-Hydroxyhexanoyl-[acyl-carrier protein] + NADP+ <=> 3-Oxohexanoyl-[acp] + NADPH + H+ (R04953, EC 2.3.1.-). Catalysed by fatty acid synthase, bacteria type: CMUST_12370.
7. (3R)-3-Hydroxyhexanoyl-[acyl-carrier protein] => trans-Hex-2-enoyl-[acp]. (3R)-3-Hydroxyhexanoyl-[acyl-carrier protein] <=> trans-Hex-2-enoyl-[acp] + H2O (R04954, EC 2.3.1.-). Catalysed by fatty acid synthase, bacteria type: CMUST_12370.
8. trans-Hex-2-enoyl-[acp] => Hexanoyl-[acp]. Hexanoyl-[acp] + NAD+ <=> trans-Hex-2-enoyl-[acp] + NADH + H+ (R04955, EC 2.3.1.-). Catalysed by fatty acid synthase, bacteria type: CMUST_12370.
9. Hexanoyl-[acp] + Malonyl-[acyl-carrier protein] => 3-Oxooctanoyl-[acp]. Hexanoyl-[acp] + Malonyl-[acyl-carrier protein] <=> 3-Oxooctanoyl-[acp] + CO2 + Acyl-carrier protein (R04957, EC 2.3.1.-). Catalysed by fatty acid synthase, bacteria type: CMUST_12370.
10. 3-Oxooctanoyl-[acp] => (3R)-3-Hydroxyoctanoyl-[acyl-carrier protein]. (3R)-3-Hydroxyoctanoyl-[acyl-carrier protein] + NADP+ <=> 3-Oxooctanoyl-[acp] + NADPH + H+ (R04536, EC 2.3.1.-). Catalysed by fatty acid synthase, bacteria type: CMUST_12370.
11. (3R)-3-Hydroxyoctanoyl-[acyl-carrier protein] => trans-Oct-2-enoyl-[acp]. (3R)-3-Hydroxyoctanoyl-[acyl-carrier protein] <=> trans-Oct-2-enoyl-[acp] + H2O (R04537, EC 2.3.1.-). Catalysed by fatty acid synthase, bacteria type: CMUST_12370.
12. trans-Oct-2-enoyl-[acp] => Octanoyl-[acp]. Octanoyl-[acp] + NAD+ <=> trans-Oct-2-enoyl-[acp] + NADH + H+ (R04958, EC 2.3.1.-). Catalysed by fatty acid synthase, bacteria type: CMUST_12370.
13. Octanoyl-[acp] + Malonyl-[acyl-carrier protein] => 3-Oxodecanoyl-[acp]. Octanoyl-[acp] + Malonyl-[acyl-carrier protein] <=> 3-Oxodecanoyl-[acp] + CO2 + Acyl-carrier protein (R04960, EC 2.3.1.-). Catalysed by fatty acid synthase, bacteria type: CMUST_12370.
14. 3-Oxodecanoyl-[acp] => (3R)-3-Hydroxydecanoyl-[acyl-carrier protein]. (3R)-3-Hydroxydecanoyl-[acyl-carrier protein] + NADP+ <=> 3-Oxodecanoyl-[acp] + NADPH (R04534, EC 2.3.1.-). Catalysed by fatty acid synthase, bacteria type: CMUST_12370.
15. (3R)-3-Hydroxydecanoyl-[acyl-carrier protein] => trans-Dec-2-enoyl-[acp]. (3R)-3-Hydroxydecanoyl-[acyl-carrier protein] <=> trans-Dec-2-enoyl-[acp] + H2O (R04535, EC 2.3.1.-). Catalysed by fatty acid synthase, bacteria type: CMUST_12370.
16. trans-Dec-2-enoyl-[acp] => Decanoyl-[acp]. Decanoyl-[acp] + NAD+ <=> trans-Dec-2-enoyl-[acp] + NADH + H+ (R04961, EC 2.3.1.-). Catalysed by fatty acid synthase, bacteria type: CMUST_12370.
17. Decanoyl-[acp] + Malonyl-[acyl-carrier protein] => 3-Oxododecanoyl-[acp]. Decanoyl-[acp] + Malonyl-[acyl-carrier protein] <=> 3-Oxododecanoyl-[acp] + CO2 + Acyl-carrier protein (R04963, EC 2.3.1.-). Catalysed by fatty acid synthase, bacteria type: CMUST_12370.
18. 3-Oxododecanoyl-[acp] => (3R)-3-Hydroxydodecanoyl-[acyl-carrier protein]. (3R)-3-Hydroxydodecanoyl-[acyl-carrier protein] + NADP+ <=> 3-Oxododecanoyl-[acp] + NADPH + H+ (R04964, EC 2.3.1.-). Catalysed by fatty acid synthase, bacteria type: CMUST_12370.
19. (3R)-3-Hydroxydodecanoyl-[acyl-carrier protein] => trans-Dodec-2-enoyl-[acp]. (3R)-3-Hydroxydodecanoyl-[acyl-carrier protein] <=> trans-Dodec-2-enoyl-[acp] + H2O (R04965, EC 2.3.1.-). Catalysed by fatty acid synthase, bacteria type: CMUST_12370.
20. trans-Dodec-2-enoyl-[acp] => Dodecanoyl-[acyl-carrier protein]. Dodecanoyl-[acyl-carrier protein] + NAD+ <=> trans-Dodec-2-enoyl-[acp] + NADH + H+ (R04724, EC 2.3.1.-). Catalysed by fatty acid synthase, bacteria type: CMUST_12370.
21. Dodecanoyl-[acyl-carrier protein] + Malonyl-[acyl-carrier protein] => 3-Oxotetradecanoyl-[acp]. Dodecanoyl-[acyl-carrier protein] + Malonyl-[acyl-carrier protein] <=> 3-Oxotetradecanoyl-[acp] + CO2 + Acyl-carrier protein (R04726, EC 2.3.1.-). Catalysed by fatty acid synthase, bacteria type: CMUST_12370.
22. 3-Oxotetradecanoyl-[acp] => (3R)-3-Hydroxytetradecanoyl-[acyl-carrier protein]. (3R)-3-Hydroxytetradecanoyl-[acyl-carrier protein] + NADP+ <=> 3-Oxotetradecanoyl-[acp] + NADPH + H+ (R04566, EC 2.3.1.-). Catalysed by fatty acid synthase, bacteria type: CMUST_12370.
23. (3R)-3-Hydroxytetradecanoyl-[acyl-carrier protein] => trans-Tetradec-2-enoyl-[acp]. (3R)-3-Hydroxytetradecanoyl-[acyl-carrier protein] <=> trans-Tetradec-2-enoyl-[acp] + H2O (R04568, EC 2.3.1.-). Catalysed by fatty acid synthase, bacteria type: CMUST_12370.
24. trans-Tetradec-2-enoyl-[acp] => Tetradecanoyl-[acp]. Tetradecanoyl-[acp] + NAD+ <=> trans-Tetradec-2-enoyl-[acp] + NADH + H+ (R04966, EC 2.3.1.-). Catalysed by fatty acid synthase, bacteria type: CMUST_12370.
25. Tetradecanoyl-[acp] + Malonyl-[acyl-carrier protein] => 3-Oxohexadecanoyl-[acp]. Tetradecanoyl-[acp] + Malonyl-[acyl-carrier protein] <=> 3-Oxohexadecanoyl-[acp] + CO2 + Acyl-carrier protein (R04968, EC 2.3.1.-). Catalysed by fatty acid synthase, bacteria type: CMUST_12370.
26. 3-Oxohexadecanoyl-[acp] => (3R)-3-Hydroxypalmitoyl-[acyl-carrier protein]. (3R)-3-Hydroxypalmitoyl-[acyl-carrier protein] + NADP+ <=> 3-Oxohexadecanoyl-[acp] + NADPH + H+ (R04543, EC 2.3.1.-). Catalysed by fatty acid synthase, bacteria type: CMUST_12370.
27. (3R)-3-Hydroxypalmitoyl-[acyl-carrier protein] => trans-Hexadec-2-enoyl-[acp]. (3R)-3-Hydroxypalmitoyl-[acyl-carrier protein] <=> trans-Hexadec-2-enoyl-[acp] + H2O (R04544, EC 2.3.1.-). Catalysed by fatty acid synthase, bacteria type: CMUST_12370.
28. trans-Hexadec-2-enoyl-[acp] => Hexadecanoyl-[acp]. Hexadecanoyl-[acp] + NAD+ <=> trans-Hexadec-2-enoyl-[acp] + NADH + H+ (R04969, EC 2.3.1.-). Catalysed by fatty acid synthase, bacteria type: CMUST_12370.

## Reaction sequence 2
1. Acetyl-CoA => Malonyl-CoA. ATP + Acetyl-CoA + HCO3- <=> ADP + Orthophosphate + Malonyl-CoA (R00742, EC 6.4.1.2). Catalysed by acetyl-CoA/propionyl-CoA/long-chain acyl-CoA carboxylase, biotin carboxylase, biotin carboxyl carrier protein: bccA (CMUST_03545).
2. Malonyl-CoA => Malonyl-[acyl-carrier protein]. Malonyl-CoA + Acyl-carrier protein <=> CoA + Malonyl-[acyl-carrier protein] (R01626, EC 2.3.1.-). Catalysed by fatty acid synthase, bacteria type: CMUST_12370.
3. From the substrate of step 1: Acetyl-CoA => Acetyl-[acyl-carrier protein]. Acetyl-CoA + Acyl-carrier protein <=> CoA + Acetyl-[acyl-carrier protein] (R01624, EC 2.3.1.-). Catalysed by fatty acid synthase, bacteria type: CMUST_12370.
4. Acetyl-[acyl-carrier protein] + Malonyl-[acyl-carrier protein] => Acetoacetyl-[acp]. Reaction R04355 (CMUST_12370), as in step 1 of reaction sequence 1.
Alternative to steps 3-4: Acetyl-CoA + Malonyl-[acyl-carrier protein] => Acetoacetyl-[acp]. Acetyl-CoA + Malonyl-[acyl-carrier protein] <=> Acetoacetyl-[acp] + CoA + CO2 (R10707, EC 2.3.1.180). Catalysed by 3-oxoacyl-[acyl-carrier-protein] synthase III: CMUST_14495.

## Further reactions
trans-Hexadec-2-enoyl-CoA <=> (S)-3-Hydroxyhexadecanoyl-CoA. (S)-3-Hydroxyhexadecanoyl-CoA <=> trans-Hexadec-2-enoyl-CoA + H2O (R04738, EC 4.2.1.17). Catalysed by enoyl-CoA hydratase: fadB1 (CMUST_05250).
(S)-3-Hydroxyhexadecanoyl-CoA <=> 3-Oxopalmitoyl-CoA. (S)-3-Hydroxyhexadecanoyl-CoA + NAD+ <=> 3-Oxopalmitoyl-CoA + NADH + H+ (R04737, EC 1.1.1.35). Catalysed by 3-hydroxyacyl-CoA dehydrogenase: CMUST_11990.
trans-Tetradec-2-enoyl-CoA <=> (S)-3-Hydroxytetradecanoyl-CoA. (S)-3-Hydroxytetradecanoyl-CoA <=> trans-Tetradec-2-enoyl-CoA + H2O (R04740, EC 4.2.1.17). Catalysed by enoyl-CoA hydratase: fadB1.
(S)-3-Hydroxytetradecanoyl-CoA <=> 3-Oxotetradecanoyl-CoA. (S)-3-Hydroxytetradecanoyl-CoA + NAD+ <=> 3-Oxotetradecanoyl-CoA + NADH (R04739, EC 1.1.1.35). Catalysed by 3-hydroxyacyl-CoA dehydrogenase: CMUST_11990.
2-trans-Dodecenoyl-CoA <=> (S)-3-Hydroxydodecanoyl-CoA. (S)-3-Hydroxydodecanoyl-CoA <=> 2-trans-Dodecenoyl-CoA + H2O (R04170, EC 4.2.1.17). Catalysed by enoyl-CoA hydratase: fadB1.
(S)-3-Hydroxydodecanoyl-CoA <=> 3-Oxododecanoyl-CoA. (S)-3-Hydroxydodecanoyl-CoA + NAD+ <=> 3-Oxododecanoyl-CoA + NADH + H+ (R04741, EC 1.1.1.35). Catalysed by 3-hydroxyacyl-CoA dehydrogenase: CMUST_11990.
trans-Dec-2-enoyl-CoA <=> (S)-Hydroxydecanoyl-CoA. (S)-Hydroxydecanoyl-CoA <=> trans-Dec-2-enoyl-CoA + H2O (R04744, EC 4.2.1.17). Catalysed by enoyl-CoA hydratase: fadB1.
(S)-Hydroxydecanoyl-CoA <=> 3-Oxodecanoyl-CoA. (S)-Hydroxydecanoyl-CoA + NAD+ <=> 3-Oxodecanoyl-CoA + NADH + H+ (R04743, EC 1.1.1.35). Catalysed by 3-hydroxyacyl-CoA dehydrogenase: CMUST_11990.
trans-Oct-2-enoyl-CoA <=> (S)-3-Hydroxyoctanoyl-CoA. (S)-3-Hydroxyoctanoyl-CoA <=> trans-Oct-2-enoyl-CoA + H2O (R04746, EC 4.2.1.17). Catalysed by enoyl-CoA hydratase: fadB1.
(S)-3-Hydroxyoctanoyl-CoA <=> 3-Oxooctanoyl-CoA. (S)-3-Hydroxyoctanoyl-CoA + NAD+ <=> 3-Oxooctanoyl-CoA + NADH + H+ (R04745, EC 1.1.1.35). Catalysed by 3-hydroxyacyl-CoA dehydrogenase: CMUST_11990.
trans-Hex-2-enoyl-CoA <=> (S)-Hydroxyhexanoyl-CoA. (S)-Hydroxyhexanoyl-CoA <=> trans-Hex-2-enoyl-CoA + H2O (R04749, EC 4.2.1.17). Catalysed by enoyl-CoA hydratase: fadB1.
(S)-Hydroxyhexanoyl-CoA <=> 3-Oxohexanoyl-CoA. (S)-Hydroxyhexanoyl-CoA + NAD+ <=> 3-Oxohexanoyl-CoA + NADH + H+ (R04748, EC 1.1.1.35). Catalysed by 3-hydroxyacyl-CoA dehydrogenase: CMUST_11990.
3-Oxohexanoyl-CoA <=> Butanoyl-CoA + Acetyl-CoA. Acetyl-CoA + Butanoyl-CoA <=> CoA + 3-Oxohexanoyl-CoA (R01177, EC 2.3.1.9). Catalysed by acetyl-CoA C-acetyltransferase: CMUST_05230, phbA (CMUST_11995).
Crotonoyl-CoA <=> (S)-3-Hydroxybutanoyl-CoA. (S)-3-Hydroxybutanoyl-CoA <=> Crotonoyl-CoA + H2O (R03026, EC 4.2.1.17). Catalysed by enoyl-CoA hydratase: fadB1.
(S)-3-Hydroxybutanoyl-CoA <=> Acetoacetyl-CoA. (S)-3-Hydroxybutanoyl-CoA + NAD+ <=> Acetoacetyl-CoA + NADH + H+ (R01975, EC 1.1.1.35). Catalysed by 3-hydroxyacyl-CoA dehydrogenase: CMUST_11990.
Acetoacetyl-CoA <=> Acetyl-CoA. 2 Acetyl-CoA <=> CoA + Acetoacetyl-CoA (R00238, EC 2.3.1.9). Catalysed by acetyl-CoA C-acetyltransferase: CMUST_05230, phbA.
Hexadecanoic acid => Palmitoyl-CoA. ATP + Hexadecanoic acid + CoA <=> AMP + Palmitoyl-CoA + Diphosphate (R01280, EC 6.2.1.3). Catalysed by long-chain-fatty-acid---CoA ligase: CMUST_01535, fadD15 (CMUST_11635).
Hexadecanoyl-[acp] => 3-Oxostearoyl-[acp]. Hexadecanoyl-[acp] + Malonyl-[acyl-carrier protein] <=> 3-Oxostearoyl-[acp] + Acyl-carrier protein + CO2 (R07762, EC 2.3.1.-). Catalysed by fatty acid synthase, bacteria type: CMUST_12370.
3-Oxostearoyl-[acp] => (3R)-3-Hydroxyoctadecanoyl-[acyl-carrier protein]. 3-Oxostearoyl-[acp] + NADPH + H+ <=> (3R)-3-Hydroxyoctadecanoyl-[acyl-carrier protein] + NADP+ (R07763, EC 2.3.1.-). Catalysed by fatty acid synthase, bacteria type: CMUST_12370.
(3R)-3-Hydroxyoctadecanoyl-[acyl-carrier protein] => (2E)-Octadecenoyl-[acp]. (3R)-3-Hydroxyoctadecanoyl-[acyl-carrier protein] <=> (2E)-Octadecenoyl-[acp] + H2O (R07764, EC 2.3.1.-). Catalysed by fatty acid synthase, bacteria type: CMUST_12370.
(2E)-Octadecenoyl-[acp] => Octadecanoyl-[acyl-carrier protein]. (2E)-Octadecenoyl-[acp] + NADH + H+ <=> Octadecanoyl-[acyl-carrier protein] + NAD+ (R07765, EC 2.3.1.-). Catalysed by fatty acid synthase, bacteria type: CMUST_12370.
Hexadecanoyl-[acp] => Palmitoyl-CoA. Hexadecanoyl-[acp] + CoA <=> Palmitoyl-CoA + Acyl-carrier protein (R10700, EC 2.3.1.-). Catalysed by fatty acid synthase, bacteria type: CMUST_12370.
Links Stearoyl-CoA and Oleoyl-CoA. Stearoyl-CoA + NADPH + H+ + Oxygen <=> Oleoyl-CoA + NADP+ + 2 H2O (R12048, EC 1.14.19.-). Catalysed by NADPH-dependent stearoyl-CoA 9-desaturase: desA3 (CMUST_03920); stearoyl-CoA 9-desaturase NADPH oxidoreductase: CMUST_03915.

This pathway is Fatty acid metabolism - Corynebacterium mustelae.
KEGG pathway cmv01212
Class: Pathway map

## Modules complete in this genome
beta-Oxidation, acyl-CoA synthesis (M00086)
Fatty acid biosynthesis, elongation (M00083)
